Nitrogen cycle - Mycobacterium tuberculosis 7199-99
KEGG pathway mtub01310
Organism: Mycobacterium tuberculosis 7199-99 (Prokaryotes > Bacteria > Actinomycetota > Mycobacterium)
The steps and any description are KEGG's general ones. This genome's genes are matched to them by orthology.
Only part of this genome's gene assignments is listed here.
Class: Pathway map

This map is essentially the same as map00910 Nitrogen metabolism, but an emphasis here is how chemical compounds are transformed as a biogeochemical cycle and how different microorganisms are involved in specific transformation processes represented by KEGG module M numbers. They include: nitrogen fixation of converting atmospheric nitrogen to ammonia by diazotrophs, such as Rhizobium and Klebsiella, nitrification or oxidation of ammonia to nitrite and nitrate by denitrifying bacteria, such as Nitrosospira, denitrification or reduction of nitrate ultimately to molecular nitrogen by denitrifying bacteria, such as Pseudomonas, dissimilatory nitrate reduction from nitrate to ammonia by many bacteria including Enterobacteria, and annamox or anaerobic ammonium oxidation for conversion of nitrite and ammonium ion directly to molecular nitrogen by certain Planctomycetota. In the nitrogen cycle, eukaryotes are involved only in the energy-consuming assimilatory nitrate reduction. More details of organism groups responsible for each transformation step can be viewed from Taxonomy mapping.

## Dissimilatory nitrate reduction, nitrate => ammonia (module M00530, complete in this genome)
1) Nitrate => Nitrite. Nitrite + Acceptor + H2O <=> Nitrate + Reduced acceptor (R00798, EC 1.7.99.-). Catalysed by nitrate reductase / nitrite oxidoreductase, alpha subunit: MT7199_1191, MT7199_1759; nitrate reductase / nitrite oxidoreductase, beta subunit: MT7199_1192; nitrate reductase gamma subunit: MT7199_1194. Alternatively: Nitrate + Hydroquinone <=> Nitrite + Quinone + H2O (R09497, EC 1.7.5.1). Catalysed by nitrate reductase / nitrite oxidoreductase, alpha subunit: MT7199_1191, MT7199_1759; nitrate reductase / nitrite oxidoreductase, beta subunit: MT7199_1192; nitrate reductase gamma subunit: MT7199_1194.
2) Nitrite => Ammonia. Ammonia + 3 NAD+ + 2 H2O <=> Nitrite + 3 NADH + 3 H+ (R00787, EC 1.7.1.15). Catalysed by nitrite reductase (NADH) large subunit: nirB (MT7199_0257); nitrite reductase (NADH) small subunit: nirD (MT7199_0258).

## Modules complete in this genome
* Dissimilatory nitrate reduction, nitrate => ammonia (M00530)
